AGORA2 Enterococcus faecium PC4 1: O-glycan degradation
Organism: Enterococcus faecium PC4 1
5 reactions and 12 genes.

1. GD1b synthase (GD1BS)
   CMP-N-acetyl-beta-neuraminate(2-) + ganglioside GM1 <=> CMP + GD1b + H+  (cytosol)
   Genes: CUO_RS05805

2. GD2 synthase (GD2S)
   N-Acetyl-D-galactosaminyl-1,4-beta-N-acetylneuraminyl-2,3-alpha-D- galactosyl-1,4-beta-D-glucosylceramide + CMP-N-acetyl-beta-neuraminate(2-) <=> CMP + GD2 + H+  (cytosol)
   Genes: CUO_RS05805

3. GQ1 synthase (GQ1S)
   CMP-N-acetyl-beta-neuraminate(2-) + GT1a <=> CMP + GQ1 + H+  (cytosol)
   Genes: CUO_RS05805

4. GT1b synthase (GT1BS)
   CMP-N-acetyl-beta-neuraminate(2-) + N-acetylneuraminosyl-D-galactosyl-N-acetyl-D-galactosaminyl-(N-acetylneuraminosyl)-D-galactosyl-D-glucosylceramide dianion <=> CMP + GT1b + H+  (cytosol)
   Genes: CUO_RS05805

5. Sialidase, Cytosol (Neu2) (NEU23)
   GT1b + H2O => N-acetylneuraminate + GD1b  (cytosol)
   Genes: CUO_RS05310 or WP_002320013.1 or CUO_RS05300 or WP_002320394.1 or CUO_RS16775 or CUO_RS10575 or CUO_RS11450 or WP_002320721.1 or CUO_RS14530 or CUO_RS06700 or CUO_RS11330